Cardiolipin Biosynthesis CL(14:0/22:5(7Z,10Z,13Z,16Z,19Z)/20:5(5Z,8Z,11Z,14Z,17Z)/22:6(4Z,7Z,10Z,13Z,16Z,19Z)) (PW304959)

Organism: Mus musculus
Category: Metabolic
Propagated by homology from PW222982

Summary:
Cardiolipin (CL) is an important component of the inner mitochondrial membrane where it constitutes about 20% of the total lipid composition. It is essential for the optimal function of numerous enzymes that are involved in mitochondrial energy metabolism (Wikipedia). Cardiolipin biosynthesis occurs mainly in the mitochondria, but there also exists an alternative synthesis route for CDP-diacylglycerol that takes place in the endoplasmic reticulum. This second route may supplement this pathway. All membrane-localized enzymes are coloured dark green in the image. First, dihydroxyacetone phosphate (or glycerone phosphate) from glycolysis is used by the cytosolic enzyme glycerol-3-phosphate dehydrogenase [NAD(+)] to synthesize sn-glycerol 3-phosphate. Second, the mitochondrial outer membrane enzyme glycerol-3-phosphate acyltransferase esterifies an acyl-group to the sn-1 position of sn-glycerol 3-phosphate to form 1-acyl-sn-glycerol 3-phosphate (lysophosphatidic acid or LPA). Third, the enzyme 1-acyl-sn-glycerol-3-phosphate acyltransferase converts LPA into phosphatidic acid (PA or 1,2-diacyl-sn-glycerol 3-phosphate) by esterifying an acyl-group to the sn-2 position of the glycerol backbone. PA is then transferred to the inner mitochondrial membrane to continue cardiolipin synthesis. Fourth, magnesium-dependent phosphatidate cytidylyltransferase catalyzes the conversion of PA into CDP-diacylglycerol. Fifth, CDP-diacylglycerol--glycerol-3-phosphate 3-phosphatidyltransferase synthesizes phosphatidylglycerophosphate (PGP). Sixth, phosphatidylglycerophosphatase and protein-tyrosine phosphatase dephosphorylates PGP to form phosphatidylglycerol (PG). Last, cardiolipin synthase catalyzes the synthesis of cardiolipin by transferring a phosphatidyl group from a second CDP-diacylglycerol to PG. It requires a divalent metal cation cofactor.

Proteins:
Glycerol-3-phosphate dehydrogenase [NAD(+)], cytoplasmic (Gpd1, P13707); Glycerol-3-phosphate dehydrogenase [NAD(+)], cytoplasmic (Gpd1, Q5DTS5); 1-Acyl-sn-glycerol-3-phosphate acyltransferase epsilon (Agpat5, Q9D1E8); 1-acyl-sn-glycerol-3-phosphate acyltransferase epsilon (Agpat5, Q8CGN6); Phosphatidate cytidylyltransferase 2 (Cds2, Q99L43); Phosphatidate cytidylyltransferase 2 (Cds2, Q6NSU1); CDP-diacylglycerol--glycerol-3-phosphate 3-phosphatidyltransferase, mitochondrial (Pgs1, Q8BHF7); CDP-diacylglycerol--glycerol-3-phosphate 3-phosphatidyltransferase, mitochondrial (Pgs1, Q8R4R7); Phosphatidylglycerophosphatase and protein-tyrosine phosphatase 1 (Ptpmt1, Q66GT5); Phosphatidylglycerophosphatase and protein-tyrosine phosphatase 1 (Ptpmt1, Q9D622); Glycerol-3-phosphate acyltransferase; Cardiolipin synthase

Genes in the diagram:
Gpam, Crls1

Metabolites:
CDP-DG(14:0/18:1(9Z)); Coenzyme A; Cytidine monophosphate; Cytidine triphosphate; Dihydroxyacetone phosphate; Glycerol 3-phosphate; Hydrogen Ion; LysoPA(14:0/0:0); NAD; NADH; Oleoyl-CoA; PA(14:0/18:1(9Z)); PG(16:0/16:0); PGP(14:0/18:1(9Z)); Phosphate; Pyrophosphate; Tetradecanoyl-CoA ; Water

Reactions among these elements:
1. Dihydroxyacetone phosphate + NADH => Glycerol 3-phosphate + NAD; catalyst: Glycerol-3-phosphate dehydrogenase [NAD(+)], cytoplasmic (Gpd1)
2. CDP-DG(14:0/18:1(9Z)) + Glycerol 3-phosphate => PGP(14:0/18:1(9Z)) + Cytidine monophosphate; catalyst: CDP-diacylglycerol--glycerol-3-phosphate 3-phosphatidyltransferase, mitochondrial
3. Tetradecanoyl-CoA  + Glycerol 3-phosphate => Coenzyme A + LysoPA(14:0/0:0); catalyst: Glycerol-3-phosphate acyltransferase (Gpam), glycerol-3-phosphate acyltransferase
4. LysoPA(14:0/0:0) + Oleoyl-CoA => Coenzyme A + PA(14:0/18:1(9Z)); catalyst: 1-Acyl-sn-glycerol-3-phosphate acyltransferase epsilon